Cardiolipin Biosynthesis CL(i-12:0/i-14:0/a-17:0/i-14:0) (SMP0051771, PW052679)

Organism: Homo sapiens
Category: Disease

Summary:
Cardiolipin (CL) is an important component of the inner mitochondrial membrane where it constitutes about 20% of the total lipid composition. It is essential for the optimal function of numerous enzymes that are involved in mitochondrial energy metabolism. (Wikipedia) Cardiolipin biosynthesis occurs mainly in the mitochondria, but there also exists an alternative synthesis route for CDP-diacylglycerol that takes place in the endoplasmic reticulum. This second route may supplement this pathway. All membrane-localized enzymes are coloured dark green in the image. First, dihydroxyacetone phosphate (or glycerone phosphate) from glycolysis is used by the cytosolic enzyme glycerol-3-phosphate dehydrogenase [NAD(+)] to synthesize sn-glycerol 3-phosphate. Second, the mitochondrial outer membrane enzyme glycerol-3-phosphate acyltransferase esterifies an acyl-group to the sn-1 position of sn-glycerol 3-phosphate to form 1-acyl-sn-glycerol 3-phosphate (lysophosphatidic acid or LPA). Third, the enzyme 1-acyl-sn-glycerol-3-phosphate acyltransferase converts LPA into phosphatidic acid (PA or 1,2-diacyl-sn-glycerol 3-phosphate) by esterifying an acyl-group to the sn-2 position of the glycerol backbone. PA is then transferred to the inner mitochondrial membrane to continue cardiolipin synthesis. Fourth, magnesium-dependent phosphatidate cytidylyltransferase catalyzes the conversion of PA into CDP-diacylglycerol. Fifth, CDP-diacylglycerol--glycerol-3-phosphate 3-phosphatidyltransferase synthesizes phosphatidylglycerophosphate (PGP). Sixth, phosphatidylglycerophosphatase and protein-tyrosine phosphatase dephosphorylates PGP to form phosphatidylglycerol (PG). Last, cardiolipin synthase catalyzes the synthesis of cardiolipin by transferring a phosphatidyl group from a second CDP-diacylglycerol to PG. It requires a divalent metal cation cofactor. Newly synthesized cardiolipins undergo remodeling, a process carried out by the enzyme tafazzin. A mutated tafazzin gene disrupts this post-synthetic remodeling and causes Barth syndrome (BTHS), an X-linked human disease (PMID: 16973164). BTHS patients seem to lack acyl specificity and consequently, many potential cardiolipin species can exist (PMID: 16226238).

Steps:
1. NADH + Dihydroxyacetone phosphate + Hydrogen Ion => NAD + Glycerol 3-phosphate; catalysed by Glycerol-3-phosphate dehydrogenase [NAD(+)], cytoplasmic (GPD1)
2. Isododecanoyl-CoA + Glycerol 3-phosphate => Coenzyme A + LPA(i-12:0/0:0); catalysed by Glycerol-3-phosphate acyltransferase 1, mitochondrial (GPAM)
3. LPA(i-12:0/0:0) + Isotetradecanoyl-CoA => Coenzyme A + PA(i-12:0/i-14:0); catalysed by 1-acyl-sn-glycerol-3-phosphate acyltransferase epsilon (AGPAT5)
4. PA(i-12:0/i-14:0) + Cytidine triphosphate => Pyrophosphate + CDP-DG(i-12:0/i-14:0); catalysed by Phosphatidate cytidylyltransferase 2 (CDS2); EC 2.7.7.41
5. Glycerol 3-phosphate + CDP-DG(i-12:0/i-14:0) => Cytidine monophosphate + PGP(i-12:0/i-14:0); catalysed by CDP-diacylglycerol--glycerol-3-phosphate 3-phosphatidyltransferase, mitochondrial (PGS1); EC 2.7.8.5
6. PGP(i-12:0/i-14:0) + Water => PG(i-12:0/i-14:0) + Phosphate; catalysed by Phosphatidylglycerophosphatase and protein-tyrosine phosphatase 1 (PTPMT1)
7. CDP-DG(a-17:0/i-14:0) + PG(i-12:0/i-14:0) => Cytidine monophosphate + CL(i-12:0/i-14:0/a-17:0/i-14:0); catalysed by Cardiolipin synthase (CRLS1)

Linked pathways:
Glycolysis via Dihydroxyacetone phosphate

Proteins:
Phosphatidate cytidylyltransferase 2 (CDS2, O95674); Cardiolipin synthase (CRLS1, Q9UJA2); CDP-diacylglycerol--glycerol-3-phosphate 3-phosphatidyltransferase, mitochondrial (PGS1, Q32NB8); Glycerol-3-phosphate acyltransferase 1, mitochondrial (GPAM, Q9HCL2); Glycerol-3-phosphate dehydrogenase [NAD(+)], cytoplasmic (GPD1, P21695); Phosphatidylglycerophosphatase and protein-tyrosine phosphatase 1 (PTPMT1, Q8WUK0); 1-acyl-sn-glycerol-3-phosphate acyltransferase epsilon (AGPAT5, Q9NUQ2)

Metabolites:
CDP-DG(a-17:0/i-14:0); CDP-DG(i-12:0/i-14:0); CL(i-12:0/i-14:0/a-17:0/i-14:0); Coenzyme A; Cytidine monophosphate; Cytidine triphosphate; Dihydroxyacetone phosphate; Glycerol 3-phosphate; Hydrogen Ion; Isododecanoyl-CoA; Isotetradecanoyl-CoA; LPA(i-12:0/0:0); NAD; NADH; PA(i-12:0/i-14:0); PG(i-12:0/i-14:0); PGP(i-12:0/i-14:0); Phosphate; Pyrophosphate; Water

References:
PMID 16678169, PMID 21173190, PMID 22409430, PMID 18238778, PMID 16460752, PMID 24549054, PMID 7772607, PMID 14702039, PMID 17974005